# alpha-Linolenic acid metabolism - Mycobacterium tuberculosis Haarlem
KEGG pathway mtul00592
Organism: Mycobacterium tuberculosis Haarlem (Prokaryotes > Bacteria > Actinomycetota > Mycobacterium)
Projected from a reference pathway through KEGG orthologs, so not all of it need apply to this organism.
Class: Metabolism > Lipid metabolism

## Reactions
3-Oxo-OPC8-CoA => OPC6-CoA. OPC6-CoA + Acetyl-CoA <=> CoA + 3-Oxo-OPC8-CoA (R07891, EC 2.3.1.16). Catalysed by acetyl-CoA acyltransferase: TBHG_02722.
3-Oxo-OPC6-CoA => OPC4-CoA. OPC4-CoA + Acetyl-CoA <=> CoA + 3-Oxo-OPC6-CoA (R07895, EC 2.3.1.16). Catalysed by acetyl-CoA acyltransferase: TBHG_02722.
3-Oxo-OPC4-CoA => (+)-7-Isojasmonic acid CoA. (+)-7-Isojasmonic acid CoA + Acetyl-CoA <=> CoA + 3-Oxo-OPC4-CoA (R07899, EC 2.3.1.16). Catalysed by acetyl-CoA acyltransferase: TBHG_02722.
